SRR9205748.asm1 (Gibbons-Lab/2021_microbiome_course_data): Vitamins and Cofactor Biosynthesis
Organism: an organism or community that the file does not name
5 reactions and 3 genes.
The model file names no subsystems; reactions are grouped by the subsystem or pathway that their identifiers have in BiGG, VMH, KEGG or MetaCyc, so a group may be only a fragment of its pathway.

- 4-Amino-5-hydroxymethyl-2-methylpyrimidine + CTP => 4-Amino-2-methyl-5-phosphomethylpyrimidine + CDP + H+ in the cytosol. Hydroxymethylpyrimidine kinase (CTP), encoded by k141_102_147.
- 4-Amino-5-hydroxymethyl-2-methylpyrimidine + UTP => 4-Amino-2-methyl-5-phosphomethylpyrimidine + H+ + UDP in the cytosol. Hydroxymethylpyrimidine kinase (UTP), encoded by k141_102_147.
- 4-Amino-5-hydroxymethyl-2-methylpyrimidine + GTP => 4-Amino-2-methyl-5-phosphomethylpyrimidine + GDP + H+ in the cytosol. Hydroxymethylpyrimidine kinase (GTP), encoded by k141_102_147.
- Flavin adenine dinucleotide reduced + H+ + 5,10-Methylenetetrahydrofolate => 5-Methyltetrahydrofolate + Flavin adenine dinucleotide oxidized in the cytosol. 5,10-methylenetetrahydrofolate reductase (FADH2) (EC 1.7.99.5), encoded by k141_33_5.
- D-4'-Phosphopantothenate + CTP + L-Cysteine => N-((R)-4-Phosphopantothenoyl)-L-cysteine + CDP + H+ + Phosphate in the cytosol. Phosphopantothenate-cysteine ligase (EC 6.3.2.5), encoded by k141_65_6.

Genes: k141_102_147, k141_33_5, k141_65_6